Sulfur metabolism in Lactiplantibacillus plantarum WCFS1
Subsystem of model_Lplantarum (BioSystemsUM/merlinv4_paper), a genome-scale metabolic model of Lactiplantibacillus plantarum WCFS1. It holds 6 reactions and 8 genes.

reaction | equation | compartment | EC | gene rule | PMID
O-Succinyl-L-homoserine + Hydrogen sulfide <=> L-Homocysteine + Succinate | Hydrogen sulfide + O-Succinyl-L-homoserine ⇌ Succinate + L-Homocysteine | inside | 2.5.1.48 | lp_0255 | -
L-Serine + Acetyl-CoA <=> O-Acetyl-L-serine + CoA | L-Serine + Acetyl-CoA ⇌ O-Acetyl-L-serine + CoA | inside | 2.3.1.30 | lp_0254 | -
O-Acetyl-L-serine + Hydrogen sulfide <=> L-Cysteine + Acetate | Hydrogen sulfide + O-Acetyl-L-serine ⇌ Acetate + L-Cysteine | inside | 2.5.1.65, 2.5.1.47 | lp_2536 or lp_0256 or lp_0255 | -
ATP + Sulfate <=> Diphosphate + Adenylyl sulfate | ATP + Sulfate ⇌ Diphosphate + Adenylyl sulfate | inside | 2.7.7.4 | lp_1378 | -
3'-Phosphoadenylyl sulfate + H2O <=> Adenylyl sulfate + Orthophosphate | H2O + 3'-Phosphoadenylyl sulfate ⇌ Orthophosphate + Adenylyl sulfate | inside | 3.1.3.7 | lp_1380 or lp_2279 | -
ATP + Adenylyl sulfate <=> ADP + 3'-Phosphoadenylyl sulfate | ATP + Adenylyl sulfate ⇌ ADP + 3'-Phosphoadenylyl sulfate | inside | 2.7.1.25 | lp_1379 | -